1-Acyl-sn-glycero-3-phosphoethanolamine (N-C16:0) metabolism (SMP0701818)

Organism: Tannerella forsythia (strain ATCC 43037 / JCM 10827 / CCUG 21028 A / KCTC 5666 / FDC 338)
Category: Metabolite Pathway / Metabolic
Propagated by homology from SMP0653487

Summary
The metabolism of 1-Acyl-sn-glycero-3-phosphoethanolamine compounds represents a tightly coordinated sequence of biosynthetic and degradative processes that connect lipid metabolism with central carbon pathways such as glycolysis. The pathway typically begins with the formation of glycerol 3-phosphate, generated through the NADPH-dependent reduction of dihydroxyacetone phosphate (DHAP) by glycerol-3-phosphate dehydrogenase, linking the lipid pathway to glycolytic intermediates. This glycerol 3-phosphate then serves as a foundational scaffold for phospholipid biosynthesis. In the first acylation step, glycerol-3-phosphate acyltransferase transfers an acyl group from a corresponding acyl-CoA (such as lauroyl-, myristoyl-, or palmitoyl-CoA) to the sn-1 position, producing a lysophosphatidic acid (LysoPA) species. A second acyl chain, typically unsaturated, is added at the sn-2 position by 1-acylglycerol-3-phosphate O-acyltransferase, forming a fully acylated phosphatidic acid (PA). This PA is then activated by CDP-diglyceride synthetase using cytidine triphosphate (CTP) to yield CDP-diacylglycerol (CDP-DG), a key intermediate in the biosynthesis of phospholipids. Through the action of phosphatidylserine synthase, L-serine is incorporated to form phosphatidylserine (PS), which is subsequently decarboxylated by phosphatidylserine decarboxylase to produce phosphatidylethanolamine (PE). This PE can then undergo N-acylation of its ethanolamine headgroup, catalyzed by phospholipase A1, which transfers an additional acyl group (often saturated) from an acyl-CoA to form 1-Acyl-sn-glycero-3-phosphoethanolamine (N-acyl-PE). At this point, the N-acyl-PE molecule may function as a membrane-associated signaling or structural lipid. However, it can also be routed back into central metabolism. Glycerophosphoryl diester phosphodiesterase hydrolyzes the compound to yield 1-acyl-sn-glycerol 3-phosphate, ethanolamine, and a proton. The liberated ethanolamine is further catabolized by ethanolamine ammonia-lyase, which converts it into acetaldehyde and ammonia. Acetaldehyde is then oxidized by acetaldehyde dehydrogenase in the presence of NAD⁺ and Coenzyme A to form acetyl-CoA, a core metabolic intermediate that feeds directly into the TCA cycle or glycolysis via the acetyl-CoA.